Rectum.out.p_ctg.gfa.seq.fa.len.circular.fa.192 (ParkinsonLab/ChickenGIT_modeling): guanosine deoxyribonucleotides de novo biosynthesis II
Organism: an organism or community that the file does not name
4 reactions and 2 genes.

1. Anaerobic Adenosine desoxribonucleotide-triphosphate reductase (rxn90013_c0), EC 1.1.98.6
   H+ + ATP + Formate -> H2O + CO2 + dATP  (cytosol)
   Genes: Rectum_out_p_ctg_gfa_seq_fa_len_circular_1124659_1122212 or Rectum_out_p_ctg_gfa_seq_fa_len_circular_1128910_1126859

2. Anaerobic Cytosine desoxribonucleotide-triphosphate reductase (rxn90014_c0), EC 1.1.98.6
   H+ + Formate + CTP -> H2O + CO2 + dCTP  (cytosol)
   Genes: Rectum_out_p_ctg_gfa_seq_fa_len_circular_1124659_1122212 or Rectum_out_p_ctg_gfa_seq_fa_len_circular_1128910_1126859

3. Anaerobic Guanine desoxribonucleotide-triphosphate reductase (rxn90015_c0), EC 1.1.98.6
   H+ + Formate + GTP -> H2O + CO2 + dGTP  (cytosol)
   Genes: Rectum_out_p_ctg_gfa_seq_fa_len_circular_1124659_1122212 or Rectum_out_p_ctg_gfa_seq_fa_len_circular_1128910_1126859

4. Anaerobic Uridine desoxribonucleotide-triphosphate reductase (rxn90016_c0), EC 1.1.98.6
   H+ + Formate + UTP -> H2O + CO2 + dUTP  (cytosol)
   Genes: Rectum_out_p_ctg_gfa_seq_fa_len_circular_1124659_1122212 or Rectum_out_p_ctg_gfa_seq_fa_len_circular_1128910_1126859